blankName (saracardoso/Metabolic_Models): Starch and sucrose metabolism
Organism: Homo sapiens
38 reactions and 31 genes.

1. MAR04122, EC 1.1.1.22
   H2O + 2 NAD+ + UDP-glucose => 3 H+ + 2 NADH + UDP-glucuronate  (cytosol)
   Genes: UGDH
   Evidence: PMID 9737970, 9850599
   KEGG R00286; MetaNetX MNXR105063

2. MAR04837, EC 3.2.1.28
   H2O + trehalose => 2 glucose  (extracellular)
   Genes: TREH or PGGHG
   Evidence: PMID 5125320, 8222277, 8773341, 9427547
   KEGG R00010; MetaNetX MNXR95163 Closed in the default model.

3. MAR09727, EC 2.4.1.11
   UDP-glucose => H+ + UDP + glycogen  (cytosol)
   Genes: GYS1 or GYS2 or PPP1R3C or PPP1R3B Closed in the default model.

4. MAR08568, EC 3.2.1.1
   H2O + maltodecaose => fructose + maltononaose  (cytosol)
   Genes: LYZL1 or AMY1B or AMY1C or AMY1A or AMY2B or AMY2A
   MetaNetX MNXR103496 Closed in the default model.

5. MAR08570, EC 3.2.1.1
   2 H2O + maltononaose => 2 fructose + maltoheptaose  (cytosol)
   Genes: LYZL1 or AMY1B or AMY1C or AMY1A or AMY2B or AMY2A
   MetaNetX MNXR158862 Closed in the default model.

6. MAR08572, EC 3.2.1.1
   H2O + maltoheptaose => fructose + maltohexaose  (cytosol)
   Genes: LYZL1 or AMY1B or AMY1C or AMY1A or AMY2B or AMY2A
   MetaNetX MNXR103495 Closed in the default model.

7. MAR08574, EC 3.2.1.1
   H2O + maltohexaose => fructose + maltopentaose  (cytosol)
   Genes: LYZL1 or AMY1B or AMY1C or AMY1A or AMY2B or AMY2A
   MetaNetX MNXR103491 Closed in the default model.

8. MAR08576, EC 3.2.1.1
   H2O + maltopentaose => fructose + maltotetraose  (cytosol)
   Genes: LYZL1 or AMY1B or AMY1C or AMY1A or AMY2B or AMY2A
   MetaNetX MNXR103488 Closed in the default model.

9. MAR08578, EC 3.2.1.1
   H2O + maltotetraose => fructose + maltotriose  (cytosol)
   Genes: LYZL1 or AMY1B or AMY1C or AMY1A or AMY2B or AMY2A
   MetaNetX MNXR103479

10. MAR08591, EC 3.2.1.20
   H2O + maltotriose => glucose + maltose  (cytosol)
   Genes: GANC or MGAM
   MetaNetX MNXR101619

11. MAR08582, EC 3.2.1.1
   H2O + maltose => 2 fructose  (cytosol)
   Genes: LYZL1 or AMY1B or AMY1C or AMY1A or AMY2B or AMY2A Closed in the default model.

12. MAR08587, EC 3.2.1.20
   H2O + maltose => 2 glucose  (cytosol)
   Genes: GANC or MGAM
   KEGG R00028; MetaNetX MNXR101350 Closed in the default model.

13. MAR08580, EC 3.2.1.1
   H2O + maltotriose => fructose + maltose  (cytosol)
   Genes: LYZL1 or AMY1B or AMY1C or AMY1A or AMY2B or AMY2A Closed in the default model.

14. MAR08569, EC 3.2.1.1
   H2O + maltodecaose => glucose + maltononaose  (extracellular)
   Genes: LYZL1 or AMY1B or AMY1C or AMY1A or AMY2B or AMY2A
   MetaNetX MNXR103497 Closed in the default model.

15. MAR08571, EC 3.2.1.1
   2 H2O + maltononaose => 2 glucose + maltoheptaose  (extracellular)
   Genes: LYZL1 or AMY1B or AMY1C or AMY1A or AMY2B or AMY2A
   MetaNetX MNXR158863 Closed in the default model.

16. MAR08573, EC 3.2.1.1
   H2O + maltoheptaose => glucose + maltohexaose  (extracellular)
   Genes: LYZL1 or AMY1B or AMY1C or AMY1A or AMY2B or AMY2A
   MetaNetX MNXR145626 Closed in the default model.

17. MAR08575, EC 3.2.1.1
   H2O + maltohexaose => glucose + maltopentaose  (extracellular)
   Genes: LYZL1 or AMY1B or AMY1C or AMY1A or AMY2B or AMY2A
   MetaNetX MNXR101622 Closed in the default model.

18. MAR08577, EC 3.2.1.1
   H2O + maltopentaose => glucose + maltotetraose  (extracellular)
   Genes: LYZL1 or AMY1B or AMY1C or AMY1A or AMY2B or AMY2A
   MetaNetX MNXR101621 Closed in the default model.

19. MAR08579, EC 3.2.1.1
   H2O + maltotetraose => glucose + maltotriose  (extracellular)
   Genes: LYZL1 or AMY1B or AMY1C or AMY1A or AMY2B or AMY2A
   MetaNetX MNXR101620 Closed in the default model.

20. MAR08581, EC 3.2.1.1
   H2O + maltotriose => glucose + maltose  (extracellular)
   Genes: LYZL1 or AMY1B or AMY1C or AMY1A or AMY2B or AMY2A Closed in the default model.

21. MAR03989, EC 3.2.1.20
   H2O + maltose => 2 glucose  (extracellular)
   Genes: CAPN3 or GAA or GANC or MGAM
   Evidence: PMID 1885588, 2141837, 3128290, 6362728, 7358666
   KEGG R00028; MetaNetX MNXR101350 Closed in the default model.

22. MAR08592, EC 3.2.1.20
   H2O + maltotriose => glucose + maltose  (lysosome)
   Genes: GAA
   MetaNetX MNXR101619

23. MAR08589, EC 3.2.1.20
   H2O + maltose => 2 glucose  (lysosome)
   Genes: GAA
   KEGG R00028; MetaNetX MNXR101350

24. MAR08583, EC 3.2.1.3
   8 H2O + starch structure 1 => 8 glucose + starch structure 2  (extracellular)
   Genes: MGAM
   KEGG R01790; MetaNetX MNXR107171, MNXR95832 Closed in the default model.

25. MAR08584, EC 3.2.1.10
   H2O + starch structure 2 => glucose + maltose  (extracellular)
   Genes: SI
   MetaNetX MNXR102084 Closed in the default model.

26. Alpha-Amylase, Extracellular (Glygn2 -> Glygn4) (MAR00072), EC 3.2.1.1
   8 H2O + glycogenin G4G7 => 8 glucose + Glycogen, Structure 4 (Glycogenin-1,6-{2[1,4-Glc], [1,4-Glc]})  (extracellular)
   Genes: (SLC7A9 and SLC3A1) or SLC3A2 or AMY1B or AMY1C or AMY1A or AMY2B or AMY2A
   MetaNetX MNXR95833 Closed in the default model.

27. Oligo-1, 6-Glucosidase (Glygn4 -> Glygn5), Extracellular (MAR01560), EC 3.2.1.10
   H2O + Glycogen, Structure 4 (Glycogenin-1,6-{2[1,4-Glc], [1,4-Glc]}) => glucose + Glycogen, Structure 5 (Glycogenin-2[1,4-Glc])  (extracellular)
   Genes: SI
   MetaNetX MNXR102083 Closed in the default model.

28. Alpha, Alpha-Trehalase (MAR01812), EC 3.2.1.28
   H2O + trehalose => 2 glucose  (cytosol)
   Genes: TREH or PGGHG
   MetaNetX MNXR95163 Closed in the default model.

29. UDPglucose Pyrophosphohydrolase (MAR02021), EC 3.6.1.45
   H2O + UDP-glucose => 2 H+ + UMP + glucose-1-phosphate  (extracellular)
   Genes: ENPP3 or ENPP1
   Evidence: PMID 11579996, 11946484, 12429023, 12846830, 1315502, 2822037, 2848456, 3001038, 4403504, 7532398, 7860751, 8001561
   MetaNetX MNXR105070

30. MAR05395, EC 2.4.1.186
   glycogenin + 8 UDP-glucose => glycogenin G8 + 8 H+ + 8 UDP  (cytosol)
   Genes: GYG2 or GYG1
   Evidence: PMID 12133002, 4475632, 5810070
   KEGG R03681 Closed in the default model.

31. MAR05396, EC 2.4.1.11
   glycogenin G8 + 3 UDP-glucose => glycogenin G11 + 3 H+ + 3 UDP  (cytosol)
   Genes: GYG2 or GYS1 or GYS2 or GYG1
   Evidence: PMID 12133002, 4475632, 5810070
   MetaNetX MNXR100244 Closed in the default model.

32. MAR05397, EC 2.4.1.18
   glycogenin G11 => glycogenin G4G7  (cytosol)
   Genes: GBE1
   Evidence: PMID 12133002, 4475632, 5810070
   MetaNetX MNXR100154 Closed in the default model.

33. MAR05398, EC 2.4.1.1
   glycogenin G4G7 + 3 Pi => 3 glucose-1-phosphate + glycogenin G4G4  (cytosol)
   Genes: PYGM or PYGL or PYGB
   Evidence: PMID 12133002, 4475632, 5810070
   MetaNetX MNXR100265 Closed in the default model.

34. MAR08585, EC 2.7.1.106
   1,3-bisphospho-D-glycerate + glucose-1-phosphate => 3-phospho-D-glycerate + glucose-1,6-bisphosphate  (cytosol)
   Genes: PGM2L1
   Rhea 16770, 16769; KEGG R01660; MetaNetX MNXR107111

35. MAR05399, EC 2.4.1.25
   glycogenin G4G4 => glycogenin G7G1  (cytosol)
   Genes: AGL
   Evidence: PMID 12133002, 4475632, 5810070
   MetaNetX MNXR105467 Closed in the default model.

36. MAR05400, EC 3.2.1.33
   glycogenin G7G1 + H2O => glucose + glycogenin G7  (cytosol)
   Genes: AGL
   Evidence: PMID 12133002, 4475632, 5810070
   MetaNetX MNXR105468 Closed in the default model.

37. MAR05401, EC 2.4.1.1
   glycogenin G7 + 7 Pi => 7 glucose-1-phosphate + glycogenin  (cytosol)
   Genes: PYGM or PYGL or PYGB
   Evidence: PMID 12133002, 4475632, 5810070 Closed in the default model.

38. Glycogen Debranching Enzyme (MAR01380), EC 3.2.1.33
   glycogenin G4G4 + H2O => glucose + glycogenin G7  (cytosol)
   Genes: AGL
   Evidence: PMID 1374391
   MetaNetX MNXR100242 Closed in the default model.

Genes: CAPN3, GAA, GANC, MGAM, UGDH, TREH, PGGHG, GYG2, GYG1, GYS1, GYS2, PPP1R3C, PPP1R3B, GBE1, PYGM, PYGL, PYGB, AGL, LYZL1, AMY1B, AMY1C, AMY1A, AMY2B, AMY2A, SI, PGM2L1, SLC7A9, SLC3A1, SLC3A2, ENPP3, ENPP1